Sulfur relay system - Arthrobacter sp. ERGS1:01
KEGG pathway are04122
Organism: Arthrobacter sp. ERGS1:01 (Prokaryotes > Bacteria > Actinomycetota > Arthrobacter)
Derived from the reference map by orthology, which does not show that the pathway is active here.
Class: Genetic Information Processing > Folding, sorting and degradation

## Interactions and regulation (reference wiring, genes placed by orthology)
Key: -> activation, -| inhibition, => induced expression, =| repressed expression, --- binding, -+- dissociation, ..> indirect effect, -/- lost interaction, ... state change.
AL755_16515 [iscS]/AL755_15385 [iscS] -> AL755_08985 [TST]/AL755_15905 [TST]
AL755_21425 [moaD]/AL755_07335 [moaD] --- AL755_16895 [moeZR]
AL755_21425 [moaD]/AL755_07335 [moaD] -> AL755_07365 [MOCS2B]
AL755_16515 [iscS]/AL755_15385 [iscS] -> AL755_16895 [moeZR]

## Genes
AL755_16515: cysteine desulfurase [K04487; EC 2.8.1.7]
AL755_15385: cysteine desulfurase [K04487; EC 2.8.1.7]
AL755_08985: thiosulfate sulfurtransferase [K01011; EC 2.8.1.1, 2.8.1.2]
AL755_15905: thiosulfate sulfurtransferase [K01011; EC 2.8.1.1, 2.8.1.2]
AL755_16510: thiouridylase [K00566; EC 2.8.1.13]
AL755_07365: molybdenum cofactor biosynthesis protein MoaE [K03635; EC 2.8.1.12]
AL755_07340: molybdenum cofactor biosynthesis protein MoeA [K03639; EC 4.1.99.22]
AL755_21425: thiamine biosynthesis protein ThiS [K03636]
AL755_07335: molybdenum cofactor biosynthesis protein MoaD [K03636]
AL755_16895: molybdopterin biosynthesis-like protein MoeZ [K21147; EC 2.7.7.80, 2.7.7.-, 2.8.1.11, 2.8.1.-]
AL755_07355: molybdenum cofactor biosynthesis protein MoaC [K03637; EC 4.6.1.17]
AL755_16930: thiamine biosynthesis protein ThiS [K03154]
